One subsystem of 2702.105 (emmamglass/Gardnerella_Pangenome), a genome-scale metabolic model of Gardnerella vaginalis: 38 reactions and 51 genes.
The model file names no subsystems; reactions are grouped by the subsystem or pathway that their identifiers have in BiGG, VMH, KEGG or MetaCyc, so a group may be only a fragment of its pathway.
Identifiers like gvg:HMPREF0421_20335 are KEGG genes, often of other species, which seem to stand in for this genome's matching genes.

1. Polyribonucleotide:Phosphate Uridylyltransferase, EC 2.7.7.8
   Phosphate => UDP  (cytosol)
   Genes: gvg:HMPREF0421_20335

2. Polyribonucleotide:Phosphate Cytidylyltransferase, EC 2.7.7.8
   Phosphate => CDP  (cytosol)
   Genes: gvg:HMPREF0421_20335

3. 2'-Deoxycytidine diphosphate:oxidized-thioredoxin 2'-oxidoreductase, EC 1.17.4.1
   CDP + trdrd <=> dCDP + H2O + trdox  (cytosol)
   Genes: gvg:HMPREF0421_21333 or mev:Metev_0772 or gvg:HMPREF0421_21332

4. Cytidylate Kinase, EC 2.7.4.14, 2.7.4.25
   ATP + H+ + dCMP <=> ADP + dCDP  (cytosol)
   Genes: ske:Sked_19860

5. 2'-Deoxyuridine 5'-diphosphate:oxidized-thioredoxin, EC 1.17.4.1
   UDP + trdrd <=> dUDP + H2O + trdox  (cytosol)
   Genes: gvg:HMPREF0421_21333 or mev:Metev_0772 or gvg:HMPREF0421_21332

6. ATP:dUMP phosphotransferase, EC 2.7.4.4, 2.7.4.9
   ATP + H+ + dUMP <=> ADP + dUDP  (cytosol)
   Genes: gvg:HMPREF0421_20269

7. Thioredoxin Reductase (Nadph), EC 1.6.4.5, 1.8.1.9
   NADPH + H+ + trdox <=> NADP + trdrd  (cytosol)
   Genes: tvo:TVG1183005 or tsm:ASU32_13775 or cmr:Cycma_1744 or gvg:HMPREF0421_20118

8. Cytidylate Kinase, EC 2.7.4.14, 2.7.4.25
   ATP + CMP + H+ <=> ADP + CDP  (cytosol)
   Genes: ske:Sked_19860

9. P1,P4-Bis(5'-Uridyl)-Tetraphosphate Uridylohydrolase, EC 3.6.1.17
   UppppU + H2O => UTP + UMP + H+  (cytosol)
   Genes: pas:Pars_2202

10. CTP aminohydrolase, EC 3.5.4.13
   H2O + CTP + H+ <=> NH3 + UTP  (cytosol)
   Genes: gvg:HMPREF0421_20194

11. CTP synthase, EC 6.3.4.2
   H2O + ATP + L-Glutamine + UTP => ADP + Phosphate + L-Glutamate + CTP + 2 H+  (cytosol)
   Genes: gvg:HMPREF0421_21084

12. Utp:Ammonia Ligase (Adp-Forming), EC 6.3.4.2
   ATP + NH3 + UTP => ADP + Phosphate + CTP + 2 H+  (cytosol)
   Genes: gvg:HMPREF0421_21084

13. Rxnqt-4150, EC 3.1.3.5
   H2O + UMP => Uridine + Phosphate  (cytosol)
   Genes: bih:BIP78_1623

14. Uridine:Phosphate Alpha-D-Ribosyltransferase, EC 2.4.2.2, 2.4.2.3
   Phosphate + Uridine <=> Uracil + Ribose 1-phosphate  (cytosol)
   Genes: psyt:DSAG12_03462

15. UMP diphosphorylase, EC 2.4.2.9
   Uracil + PRPP => PPi + H+ + UMP  (cytosol)
   Genes: gvg:HMPREF0421_20089

16. Ump Kinase, EC 2.7.4.14, 2.7.4.22, 2.7.4.4
   ATP + H+ + UMP <=> ADP + UDP  (cytosol)
   Genes: ske:Sked_19860 or gvg:HMPREF0421_20809

17. deoxyuridine:orthophosphate 2-deoxy-D-ribosyltransferase, EC 2.4.2.1, 2.4.2.23, 2.4.2.3
   Phosphate + Deoxyuridine <=> Uracil + deoxyribose-1-phosphate  (cytosol)
   Genes: psyt:DSAG12_03462

18. Deoxycytidine Triphosphate:Dna Deoxynucleotidyltransferase (Dna-Directed), EC 2.7.7.7
   PPi => dCTP  (cytosol)
   Genes: gvg:HMPREF0421_20519 or sti:Sthe_0940 or hho:HydHO_0530 or gvg:HMPREF0421_20562 or gvg:HMPREF0421_20044 or sphd:HY78_02190 or gvh:HMPREF9231_0826 or brm:Bmur_2247 or gvg:HMPREF0421_21184 or gvg:HMPREF0421_20270 or gvg:HMPREF0421_20127 or gvg:HMPREF0421_20779

19. Dctp Deaminase, EC 3.5.4.13
   H2O + H+ + dCTP <=> NH3 + dUTP  (cytosol)
   Genes: gvg:HMPREF0421_20194

20. Dutp Pyrophosphatase, EC 3.6.1.19, 3.6.1.23
   dUTP + H2O => dUMP + PPi + 2 H+  (cytosol)
   Genes: cst:CLOST_0588 or hadh:FRZ61_49710 or gvg:HMPREF0421_20624 or gvg:HMPREF0421_20398

21. 5'-Nucleotidase (Dump), EC 3.1.3.5
   H2O + dUMP => Deoxyuridine + Phosphate  (cytosol)
   Genes: bih:BIP78_1623

22. 5,10-Methylenetetrahydrofolate:dUMP C-methyltransferase, EC 2.1.1.45
   5-10-Methylenetetrahydrofolate + dUMP => dTMP + Dihydrofolate  (cytosol)
   Genes: gvg:HMPREF0421_20547

23. 5'-nucleotidase (dTMP), EC 3.1.3.35, 3.1.3.5
   dTMP + H2O => Thymidine + Phosphate  (cytosol)
   Genes: bih:BIP78_1623

24. Thymidylate Kinase, EC 2.7.4.12, 2.7.4.13, 2.7.4.9
   ATP + H+ + dTMP <=> dTDP + ADP  (cytosol)
   Genes: gvg:HMPREF0421_20269

25. Deoxythymidine Triphosphate:Dna Deoxynucleotidyltransferase (Dna-Directed), EC 2.7.7.7
   PPi => TTP  (cytosol)
   Genes: gvg:HMPREF0421_20519 or sti:Sthe_0940 or hho:HydHO_0530 or gvg:HMPREF0421_20562 or gvg:HMPREF0421_20044 or sphd:HY78_02190 or gvh:HMPREF9231_0826 or brm:Bmur_2247 or gvg:HMPREF0421_21184 or gvg:HMPREF0421_20270 or gvg:HMPREF0421_20127 or gvg:HMPREF0421_20779

26. 5'-Nucleotidase (Dcmp), EC 3.1.3.-, 3.1.3.5
   dCMP + H2O => Deoxycytidine + Phosphate  (cytosol)
   Genes: bih:BIP78_1623

27. Cytidine-5'-Monophosphate Phosphohydrolase, EC 3.1.3.5, 3.1.3.91
   H2O + CMP => Cytidine + Phosphate  (cytosol)
   Genes: bih:BIP78_1623

28. CARBPSYN-RXN, EC 6.3.5.5
   H2O + 2 ATP + L-Glutamine + H2CO3 => 2 ADP + Phosphate + L-Glutamate + 2 H+ + Carbamoylphosphate  (cytosol)
   Genes: haxi:HAALTHF_04080n or gvg:HMPREF0421_20757 or gvg:HMPREF0421_20758

29. ASPCARBTRANS-RXN, EC 2.1.3.2
   L-Aspartate + Carbamoylphosphate => N-Carbamoyl-L-aspartate + Phosphate + H+  (cytosol)
   Genes: gvg:HMPREF0421_20748

30. Dihydroorotase, EC 3.5.2.3
   H+ + N-Carbamoyl-L-aspartate <=> H2O + S-Dihydroorotate  (cytosol)
   Genes: gvg:HMPREF0421_20749

31. (S)-dihydroorotate:quinone oxidoreductase, EC 1.3.5.2
   S-Dihydroorotate + Chinone <=> Orotate + Quinol  (cytosol)
   Genes: gvg:HMPREF0421_20395

32. OPRT, EC 2.4.2.10
   PPi + H+ + Orotidylic acid <=> PRPP + Orotate  (cytosol)
   Genes: bla:BLA_0674 or gvg:HMPREF0421_20753

33. (S)-Dihydroorotate:Nad+ Oxidoreductase, EC 1.3.1.14, 1.3.3.2
   NAD + S-Dihydroorotate <=> NADH + H+ + Orotate  (cytosol)
   Genes: gvg:HMPREF0421_20752

34. ATP:pseudouridine 5'-phosphotransferase, EC 2.7.1.83
   Pseudouridine + ATP <=> Pseudouridine 5'-phosphate + ADP + H+  (cytosol)
   Genes: gvg:HMPREF0421_21148

35. Cytidine-5'-Monophosphate Phosphoribohydrolase, EC 3.2.2.10
   H2O + CMP <=> Cytosine + alpha-D-Ribose 5-phosphate  (cytosol)
   Genes: prag:EKN56_03970

36. UTP:RNA uridylyltransferase, EC 2.7.7.48, 2.7.7.52, 2.7.7.6
   PPi => UTP  (cytosol)
   Genes: gvg:HMPREF0421_21208 or gvg:HMPREF0421_21258 or gvg:HMPREF0421_21209 or gvh:HMPREF9231_0803

37. Ctp:Rna Cytidylyltransferase (Dna-Directed), EC 2.7.7.48, 2.7.7.6
   PPi => CTP  (cytosol)
   Genes: gvg:HMPREF0421_21208 or gvg:HMPREF0421_21258 or gvg:HMPREF0421_21209 or gvh:HMPREF9231_0803

38. ODCase, EC 4.1.1.23
   Orotidylic acid + H+ => CO2 + UMP  (cytosol)
   Genes: gvg:HMPREF0421_20750 or gvg:HMPREF0421_20759

Genes: gvg:HMPREF0421_20335, pas:Pars_2202, gvg:HMPREF0421_20395, cst:CLOST_0588, hadh:FRZ61_49710, gvg:HMPREF0421_20624, gvg:HMPREF0421_20398, gvg:HMPREF0421_20748, gvg:HMPREF0421_20519, sti:Sthe_0940, hho:HydHO_0530, gvg:HMPREF0421_20562, gvg:HMPREF0421_20044, sphd:HY78_02190, gvh:HMPREF9231_0826, brm:Bmur_2247, gvg:HMPREF0421_21184, gvg:HMPREF0421_20270, gvg:HMPREF0421_20127, gvg:HMPREF0421_20779, gvg:HMPREF0421_20749, gvg:HMPREF0421_21333, mev:Metev_0772, gvg:HMPREF0421_21332, bih:BIP78_1623, haxi:HAALTHF_04080n, gvg:HMPREF0421_20757, gvg:HMPREF0421_20758, tvo:TVG1183005, tsm:ASU32_13775, cmr:Cycma_1744, gvg:HMPREF0421_20118, gvg:HMPREF0421_21148, prag:EKN56_03970, ske:Sked_19860, gvg:HMPREF0421_20809, gvg:HMPREF0421_21208, gvg:HMPREF0421_21258, gvg:HMPREF0421_21209, gvh:HMPREF9231_0803, gvg:HMPREF0421_20194, gvg:HMPREF0421_20089, gvg:HMPREF0421_20750, gvg:HMPREF0421_20759, gvg:HMPREF0421_20547, gvg:HMPREF0421_21084, gvg:HMPREF0421_20269, psyt:DSAG12_03462, bla:BLA_0674, gvg:HMPREF0421_20753, gvg:HMPREF0421_20752

Subsystem: Pyrimidine metabolism